One subsystem of CP020100 (sDiegoMart/coralme), a genome-scale metabolic model of an organism or community that the file does not name: 28 reactions and 2 genes.
The model file names no subsystems; reactions are grouped by the subsystem or pathway that their identifiers have in BiGG, VMH, KEGG or MetaCyc, so a group may be only a fragment of its pathway.

1. 3 Hydroxyacyl ACPCoA Transacylase, EC 2.4.1.-
   CoA + (R)-3-Hydroxydecanoyl-[acyl-carrier protein] <-> Acyl carrier protein + (R)-Hydroxydecanoyl-CoA  (cytosol)
   Genes: G_PA14_54830
   MetaNetX MNXR94869

2. 3 Hydroxyacyl ACPCoA Transacylase, EC 2.4.1.-
   CoA + (R)-3-Hydroxydodecanoyl-[acyl-carrier protein] <-> Acyl carrier protein + (R)-3-Hydroxydodecanoyl-CoA  (cytosol)
   Genes: G_PA14_54830
   MetaNetX MNXR94870

3. 3 Hydroxyacyl ACPCoA Transacylase, EC 2.4.1.-
   CoA + (R)-3-Hydroxytetradecanoyl-[acyl-carrier protein] <-> Acyl carrier protein + (R)-3-hydroxytetradecanoyl-coa  (cytosol)
   Genes: G_PA14_54830
   MetaNetX MNXR94872

4. 3 Hydroxyacyl ACPCoA Transacylase, EC 2.4.1.-
   CoA + (R)-3-Hydroxyhexanoyl-[acyl-carrier protein] <-> Acyl carrier protein + (R)-Hydroxyhexanoyl-CoA  (cytosol)
   Genes: G_PA14_54830
   MetaNetX MNXR94874

5. 3 Hydroxyacyl ACPCoA Transacylase, EC 2.4.1.-
   CoA + (R)-3-Hydroxyoctanoyl-[acyl-carrier protein] <-> Acyl carrier protein + (R)-Hydroxyoctanoyl-CoA  (cytosol)
   Genes: G_PA14_54830
   MetaNetX MNXR94875

6. 3 Hydroxyacyl ACPCoA Transacylase, EC 2.4.1.-
   CoA + (R)-3-hydroxy-cis-myristol-7-eoyl-[acyl-carrier protein] <-> Acyl carrier protein + (R)-3-hydroxy-cis-myristol-7-eoyl-CoA  (cytosol)
   Genes: G_PA14_54830
   MetaNetX MNXR94873

7. 3 Hydroxyacyl ACPCoA Transacylase, EC 2.4.1.-
   CoA + (R)-3-hydroxy-cis-dodec-5-enoyl-[acyl-carrier protein] <-> Acyl carrier protein + (R)-Hydroxydodecanoyl-5-en-CoA  (cytosol)
   Genes: G_PA14_54830
   MetaNetX MNXR94871

8. R  Hydroxyacyl CoANADP oxidoreductase, EC 1.1.1.100
   H+ + NADPH + 3 oxo 5Z dodedecenyl CoA <-> NADP+ + (R)-Hydroxydodecanoyl-5-en-CoA  (cytosol)
   Genes: G_PA14_25660

9. R  Hydroxyacyl CoANADP oxidoreductase, EC 1.1.1.100
   H+ + NADPH + 3 oxo 7Z tetradecenyl CoA <-> NADP+ + (R)-3-hydroxy-cis-myristol-7-eoyl-CoA  (cytosol)
   Genes: G_PA14_25660

10. 3R  3 Hydroxyacyl CoANADP oxidoreductase, EC 1.1.1.36, 1.1.1.100
   H+ + NADPH + 3-Oxooctanoyl-CoA <-> NADP+ + (R)-Hydroxyoctanoyl-CoA  (cytosol)
   Genes: G_PA14_25660
   MetaNetX MNXR104024

11. 3R  3 Hydroxyacyl CoANADP oxidoreductase, EC 1.1.1.36, 1.1.1.100
   H+ + NADPH + 3-Oxohexanoyl-CoA <-> NADP+ + (R)-Hydroxyhexanoyl-CoA  (cytosol)
   Genes: G_PA14_25660
   MetaNetX MNXR104023

12. 3R  3 Hydroxyacyl CoANADP oxidoreductase, EC 1.1.1.36, 1.1.1.100
   H+ + NADPH + 3-Oxotetradecanoyl-CoA <-> NADP+ + (R)-3-hydroxytetradecanoyl-coa  (cytosol)
   Genes: G_PA14_25660
   MetaNetX MNXR104022

13. R  Hydroxyacyl CoANADP oxidoreductase, EC 1.1.1.100
   H+ + NADPH + 3-Oxododecanoyl-CoA <-> NADP+ + (R)-3-Hydroxydodecanoyl-CoA  (cytosol)
   Genes: G_PA14_25660
   Rhea 45848, 45849; MetaNetX MNXR104021

14. 3R  3 Hydroxyacyl CoANADP oxidoreductase, EC 1.1.1.36, 1.1.1.100
   H+ + NADPH + 3-Oxodecanoyl-CoA <-> NADP+ + (R)-Hydroxydecanoyl-CoA  (cytosol)
   Genes: G_PA14_25660
   MetaNetX MNXR104020

15. 3R  3 Hydroxyacyl CoANADP oxidoreductase, EC 1.1.1.100
   H+ + NADPH + 3 oxo 4Z decenoyl CoA <-> NADP+ + 3 Hydroxy 4Z decenoyl CoA  (cytosol)
   Genes: G_PA14_25660

16. R  Hydroxyacyl CoANADP oxidoreductase, EC 1.1.1.100
   H+ + NADPH + 3 oxo 5Z 8Z tetradec dienyl CoA <-> NADP+ + 3 hydroxy 5Z 8Z tetradecedienyl CoA  (cytosol)
   Genes: G_PA14_25660

17. R  Hydroxyacyl CoANADP oxidoreductase, EC 1.1.1.100
   H+ + NADPH + 3 Oxophenylheptanoyl CoA <-> NADP+ + 3 Hydroxyphenylheptanoyl CoA  (cytosol)
   Genes: G_PA14_25660

18. 3R  3 Hydroxyacyl CoANADP oxidoreductase, EC 1.1.1.100
   H+ + NADPH + 3 oxoheptanoyl CoA <-> NADP+ + 3 Hydroxyheptanoyl CoA  (cytosol)
   Genes: G_PA14_25660

19. R  Hydroxyacyl CoANADP oxidoreductase, EC 1.1.1.100
   H+ + NADPH + 3 Oxophenyloctanoyl CoA <-> NADP+ + 3 Hydroxyphenyloctanoyl CoA  (cytosol)
   Genes: G_PA14_25660

20. R  Hydroxyacyl CoANADP oxidoreductase, EC 1.1.1.100
   H+ + NADPH + 3 Oxophenylnonanoyl CoA <-> NADP+ + 3 Hydroxyphenylnonanoyl CoA  (cytosol)
   Genes: G_PA14_25660

21. R  Hydroxyacyl CoANADP oxidoreductase, EC 1.1.1.100
   H+ + NADPH + 3 Oxophenylhexanoyl CoA <-> NADP+ + 3 Hydroxyphenylhexanoyl CoA  (cytosol)
   Genes: G_PA14_25660

22. R  Hydroxyacyl CoANADP oxidoreductase, EC 1.1.1.100
   H+ + NADPH + 3 oxo 6Z dodedecenyl CoA <-> NADP+ + 3 hydroxy 6Z dodedecenyl CoA  (cytosol)
   Genes: G_PA14_25660

23. 3R  3 Hydroxyacyl CoANADP oxidoreductase, EC 1.1.1.100
   H+ + NADPH + 3 Oxononanoyl CoA <-> NADP+ + 3 Hydroxynonanoyl CoA  (cytosol)
   Genes: G_PA14_25660

24. R  Hydroxyacyl CoANADP oxidoreductase, EC 1.1.1.100
   H+ + NADPH + 3 Oxo 6 acetylthiohexanoyl CoA <-> NADP+ + 3 Hydroxy 6 acetylthiohexanoyl CoA  (cytosol)
   Genes: G_PA14_25660

25. R  Hydroxyacyl CoANADP oxidoreductase, EC 1.1.1.100
   H+ + NADPH + 3 oxo 5Z tetradecenyl CoA <-> NADP+ + 3 hydroxy 5Z tetradecenyl CoA  (cytosol)
   Genes: G_PA14_25660

26. R  Hydroxyacyl CoANADP oxidoreductase, EC 1.1.1.100
   H+ + NADPH + 3 Oxophenylbutanoyl CoA <-> NADP+ + 3 Hydroxyphenylbutanoyl CoA  (cytosol)
   Genes: G_PA14_25660

27. R  Hydroxyacyl CoANADP oxidoreductase, EC 1.1.1.100
   H+ + NADPH + 3 Oxophenylpentanoyl CoA <-> NADP+ + 3 Hydroxyphenylpentanoyl CoA  (cytosol)
   Genes: G_PA14_25660

28. R  Hydroxyacyl CoANADP oxidoreductase, EC 1.1.1.100
   H+ + NADPH + 3 Oxophenyldecanoyl CoA <-> NADP+ + 3 Hydroxyphenyldecanoyl CoA  (cytosol)
   Genes: G_PA14_25660

Subsystem: PHAs Metabolism